One subsystem of KBase model GCF_001558255.1, a genome-scale metabolic model of Grimontia hollisae: 5 reactions and 4 genes.
The model file names no subsystems; reactions are grouped by the subsystem or pathway that their identifiers have in BiGG, VMH, KEGG or MetaCyc, so a group may be only a fragment of its pathway.

1. Biotin synthase, EC 2.8.1.6
   S-Adenosyl-L-methionine + S + Dethiobiotin → L-Methionine + H+ + BIOT + 5'-Deoxyadenosine  (cytosol)
   Genes: AL542_RS17875

2. 2C-methyl-D-erythritol 2,4 cyclodiphosphate dehydratase
   NADH + H+ + 2-C-methyl-D-erythritol2-4-cyclodiphosphate → H2O + NAD + 1-Hydroxy-2-methyl-2-butenyl 4-diphosphate  (cytosol)
   Genes: AL542_RS13095

3. protoporphyrinogen oxidase (anaerobic), EC 1.3.3.4
   3 Fumarate + ProtoporphyrinogenIX ⇌ 3 Succinate + Protoporphyrin  (cytosol)
   Genes: AL542_RS09480

4. thiazole phosphate synthesis
   ATP + L-Tyrosine + L-Cysteine + 1-deoxy-D-xylulose5-phosphate → H2O + CO2 + PPi + AMP + L-Alanine + 2 H+ + 4-Methyl-5--2-phosphoethyl-thiazole + 4-Hydroxy-benzylalcohol  (cytosol)
   Genes: AL542_RS09970

5. S-adenosylmethione:2-demethylmenaquinone methyltransferase
   S-Adenosyl-L-methionine + 2-Demethylmenaquinone 8 → S-Adenosyl-homocysteine + H+ + Menaquinone 8  (cytosol)

Genes: AL542_RS17875, AL542_RS13095, AL542_RS09480, AL542_RS09970

Subsystem: Cofactor and Prosthetic Group Biosynthesis